Path2Models BMID000000142664: Sulfur metabolism
Organism: Chlamydia trachomatis F/SW5
5 reactions and 2 genes.
The model assigns no subsystems; reactions are grouped by the KEGG pathway of their KEGG reaction, so a group may be only a fragment of its pathway. Arrows are two-way because the pipeline did not curate directions.

1. 3'-Phospho-5'-adenylyl sulfate 3'-phosphohydrolase, EC 3.1.3.7
   H2O + 3'-phosphoadenosine-5'-phosphosulfate <=> adenosine 5'-phosphosulfate + phosphate  (intracellular)
   Genes: FSW5_7861

2. ATP:adenylylsulfate 3'-phosphotransferase, EC 2.7.1.25
   H(+) + 3'-phosphoadenosine-5'-phosphosulfate + ADP <=> adenosine 5'-phosphosulfate + ATP  (intracellular)
   Genes: FSW5_7861

3. hydrogen-sulfide:NADP+ oxidoreductase, EC 1.8.1.2, 1.8.2.2
   3 H2O + 3 NADP(+) + hydrogen sulfide <=> 3 H(+) + 3 NADPH + HSO(3)(-)  (intracellular)
   Genes: FSW5_4431

4. Hydrogen-sulfide:ferredoxin oxidoreductase, EC 1.8.7.1
   8 H(+) + 3 reduced ferredoxin + HSO(3)(-) <=> 3 oxidized ferredoxin + 3 H2O + hydrogen sulfide  (intracellular)
   Genes: FSW5_4431

5. hydrogen-sulfide:acceptor oxidoreductase, EC 1.8.99.1
   3 H2O + hydrogen sulfide + an oxidized electron acceptor <=> 6 H(+) + AH2 + HSO(3)(-)  (intracellular)
   Genes: FSW5_4431

Genes: FSW5_7861, FSW5_4431